Cardiolipin Biosynthesis CL(14:0/18:1(9Z)/18:1(9Z)/20:0) (SMP0083074, PW084092)

Organism: Caenorhabditis elegans
Category: Metabolic

Summary
Cardiolipin (CL) is an important component of the inner mitochondrial membrane where it constitutes about 20% of the total lipid composition. It is essential for the optimal function of numerous enzymes that are involved in mitochondrial energy metabolism (Wikipedia). Cardiolipin biosynthesis occurs mainly in the mitochondria, but there also exists an alternative synthesis route for CDP-diacylglycerol that takes place in the endoplasmic reticulum. This second route may supplement this pathway. All membrane-localized enzymes are coloured dark green in the image. First, dihydroxyacetone phosphate (or glycerone phosphate) from glycolysis is used by the cytosolic enzyme glycerol-3-phosphate dehydrogenase [NAD(+)] to synthesize sn-glycerol 3-phosphate. Second, the mitochondrial outer membrane enzyme glycerol-3-phosphate acyltransferase esterifies an acyl-group to the sn-1 position of sn-glycerol 3-phosphate to form 1-acyl-sn-glycerol 3-phosphate (lysophosphatidic acid or LPA). Third, the enzyme 1-acyl-sn-glycerol-3-phosphate acyltransferase converts LPA into phosphatidic acid (PA or 1,2-diacyl-sn-glycerol 3-phosphate) by esterifying an acyl-group to the sn-2 position of the glycerol backbone. PA is then transferred to the inner mitochondrial membrane to continue cardiolipin synthesis. Fourth, magnesium-dependent phosphatidate cytidylyltransferase catalyzes the conversion of PA into CDP-diacylglycerol. Fifth, CDP-diacylglycerol--glycerol-3-phosphate 3-phosphatidyltransferase synthesizes phosphatidylglycerophosphate (PGP). Sixth, phosphatidylglycerophosphatase and protein-tyrosine phosphatase dephosphorylates PGP to form phosphatidylglycerol (PG). Last, cardiolipin synthase catalyzes the synthesis of cardiolipin by transferring a phosphatidyl group from a second CDP-diacylglycerol to PG.

Proteins
Probable glycerol-3-phosphate dehydrogenase 2 (gpdh-2, P34517); Probable cardiolipin synthase (CMP-forming) (crls-1, O01916); Uncharacterized protein (F13D11.3, Q19388); CDP-diacylglycerol--glycerol-3-phosphate 3-phosphatidyltransferase (pgs-1, Q9BL79); Phosphatidate cytidylyltransferase (cdgs-1, P53439); Putative 1-acyl-sn-glycerol-3-phosphate acyltransferase acl-1 (acl-1, Q93841); Probable glycerol-3-phosphate acyltransferase, mitochondrial (acl-6, Q22949)

Metabolites
CDP-DG(14:0/18:1(9Z)); CDP-DG(18:1(9Z)/20:0); CL(14:0/18:1(9Z)/18:1(9Z)/20:0); Coenzyme A; Cytidine monophosphate; Cytidine triphosphate; Dihydroxyacetone phosphate; Glycerol 3-phosphate; Hydrogen Ion; LPA(14:0/0:0); NAD; NADH; Oleoyl-CoA; PA(14:0/18:1(9Z)); PG(14:0/18:1(9Z)); PGP(14:0/18:1(9Z)); Phosphate; Pyrophosphate; Tetradecanoyl-CoA; Water

Reactions and transport
1. NADH + Dihydroxyacetone phosphate + Hydrogen Ion => NAD + Glycerol 3-phosphate; catalyst: Glycerol-3-phosphate dehydrogenase [NAD(+)], cytoplasmic (gpdh-2)
2. Tetradecanoyl-CoA + Glycerol 3-phosphate => Coenzyme A + LPA(14:0/0:0); catalyst: Probable glycerol-3-phosphate acyltransferase, mitochondrial (acl-6)
3. Oleoyl-CoA + LPA(14:0/0:0) => Coenzyme A + PA(14:0/18:1(9Z)); catalyst: Putative 1-acyl-sn-glycerol-3-phosphate acyltransferase acl-1 (acl-1)
4. Transport: PA(14:0/18:1(9Z)) [Mitochondrial Outer Membrane] => PA(14:0/18:1(9Z)) [Mitochondrial Inner Membrane]
5. Cytidine triphosphate + PA(14:0/18:1(9Z)) => CDP-DG(14:0/18:1(9Z)) + Pyrophosphate; catalyst: Phosphatidate cytidylyltransferase (cdgs-1); EC 2.7.7.41
6. CDP-DG(14:0/18:1(9Z)) + Glycerol 3-phosphate => Cytidine monophosphate + PGP(14:0/18:1(9Z)); catalyst: CDP-diacylglycerol--glycerol-3-phosphate 3-phosphatidyltransferase (pgs-1); EC 2.7.8.5
7. Water + PGP(14:0/18:1(9Z)) => PG(14:0/18:1(9Z)) + Phosphate; catalyst: Uncharacterized protein (F13D11.3)
8. PG(14:0/18:1(9Z)) + CDP-DG(18:1(9Z)/20:0) => Cytidine monophosphate + CL(14:0/18:1(9Z)/18:1(9Z)/20:0); catalyst: Probable cardiolipin synthase (CMP-forming) (crls-1)

Linked pathways
Glycolysis via Dihydroxyacetone phosphate